Pathway: Biosynthesis of amino acids - Plautia stali symbiont
KEGG pathway psts01230
Organism: Plautia stali symbiont (Prokaryotes > Bacteria > Enterobacteria > unclassified Enterobacteriaceae)
The steps and any description are KEGG's general ones. This genome's genes are matched to them by orthology.
Only part of this genome's gene assignments is listed here.
Class: Pathway map

This map presents a modular architecture of the biosynthesis pathways of twenty amino acids, which may be viewed as consisting of the core part and its extensions. The core part is the KEGG module for conversion of three-carbon compounds from glyceraldehyde-3P to pyruvate, together with the pathways around serine and glycine. This KEGG module is the most conserved one in the KEGG MODULE database and is found in almost all the completely sequenced genomes. The extensions are the pathways containing the reaction modules RM001, RM033, RM032, and RM002 for biosynthesis of branched-chain amino acids (left) and basic amino acids (bottom), and the pathways for biosynthesis of histidine and aromatic amino acids (top right). It is interesting to note that the so-called essential amino acids that cannot be synthesized in human and other organisms generally appear in these extensions. Furthermore, the bottom extension of basic amino acids appears to be most divergent containing multiple pathways for lysine biosynthesis and multiple gene sets for arginine biosynthesis.

Valine/isoleucine biosynthesis, pyruvate => valine / 2-oxobutanoate => isoleucine (module M00019, complete in this genome):
(1) Pyruvate => (S)-2-Acetolactate. (S)-2-Acetolactate + CO2 <=> 2 Pyruvate (R00226, EC 2.2.1.6). Catalysed by acetolactate synthase I/II/III large subunit: E05_01930, E05_40220; acetolactate synthase I/III small subunit: ilvH (E05_01940); acetolactate synthase II small subunit: E05_40210.
(2) (S)-2-Acetolactate <=> 3-Hydroxy-3-methyl-2-oxobutanoic acid (R05071, EC 1.1.1.86). Catalysed by ketol-acid reductoisomerase: ilvC (E05_40160).
(3) 3-Hydroxy-3-methyl-2-oxobutanoic acid => (R)-2,3-Dihydroxy-3-methylbutanoate. (R)-2,3-Dihydroxy-3-methylbutanoate + NADP+ <=> 3-Hydroxy-3-methyl-2-oxobutanoic acid + NADPH + H+ (R04440, EC 1.1.1.86). Catalysed by ketol-acid reductoisomerase: ilvC.
  Alternative to steps 2-3: (S)-2-Acetolactate => (R)-2,3-Dihydroxy-3-methylbutanoate. (R)-2,3-Dihydroxy-3-methylbutanoate + NADP+ <=> (S)-2-Acetolactate + NADPH + H+ (R04439, EC 1.1.1.86). Catalysed by ketol-acid reductoisomerase: ilvC.
(4) (R)-2,3-Dihydroxy-3-methylbutanoate => 3-Methyl-2-oxobutanoic acid. (R)-2,3-Dihydroxy-3-methylbutanoate <=> 3-Methyl-2-oxobutanoic acid + H2O (R04441, EC 4.2.1.9). Catalysed by dihydroxy-acid dehydratase: E05_40190.
(5) 3-Methyl-2-oxobutanoic acid <=> L-Valine. L-Valine + 2-Oxoglutarate <=> 3-Methyl-2-oxobutanoic acid + L-Glutamate (R01214, EC 2.6.1.42). Catalysed by branched-chain amino acid aminotransferase: E05_40200.
(6) New starting compound: 2-Oxobutanoate => (S)-2-Aceto-2-hydroxybutanoate. Pyruvate + 2-Oxobutanoate <=> (S)-2-Aceto-2-hydroxybutanoate + CO2 (R08648, EC 2.2.1.6). Catalysed by acetolactate synthase I/II/III large subunit: E05_01930, E05_40220; acetolactate synthase I/III small subunit: ilvH; acetolactate synthase II small subunit: E05_40210.
(7) (S)-2-Aceto-2-hydroxybutanoate <=> (R)-3-Hydroxy-3-methyl-2-oxopentanoate (R05069, EC 1.1.1.86). Catalysed by ketol-acid reductoisomerase: ilvC.
(8) (R)-3-Hydroxy-3-methyl-2-oxopentanoate => (R)-2,3-Dihydroxy-3-methylpentanoate. (R)-2,3-Dihydroxy-3-methylpentanoate + NADP+ <=> (R)-3-Hydroxy-3-methyl-2-oxopentanoate + NADPH + H+ (R05068, EC 1.1.1.86). Catalysed by ketol-acid reductoisomerase: ilvC.
(9) (R)-2,3-Dihydroxy-3-methylpentanoate => (S)-3-Methyl-2-oxopentanoic acid. (R)-2,3-Dihydroxy-3-methylpentanoate <=> (S)-3-Methyl-2-oxopentanoic acid + H2O (R05070, EC 4.2.1.9). Catalysed by dihydroxy-acid dehydratase: E05_40190.
(10) (S)-3-Methyl-2-oxopentanoic acid <=> L-Isoleucine. L-Isoleucine + 2-Oxoglutarate <=> (S)-3-Methyl-2-oxopentanoic acid + L-Glutamate (R02199, EC 2.6.1.42). Catalysed by branched-chain amino acid aminotransferase: E05_40200.

Lysine biosynthesis, succinyl-DAP pathway, aspartate => lysine (module M00016, complete in this genome):
(1) L-Aspartate => 4-Phospho-L-aspartate. ATP + L-Aspartate <=> ADP + 4-Phospho-L-aspartate (R00480, EC 2.7.2.4). Catalysed by aspartate kinase: E05_21450; bifunctional aspartokinase / homoserine dehydrogenase 1: E05_39680.
(2) 4-Phospho-L-aspartate => L-Aspartate 4-semialdehyde. L-Aspartate 4-semialdehyde + Orthophosphate + NADP+ <=> 4-Phospho-L-aspartate + NADPH + H+ (R02291, EC 1.2.1.11). Catalysed by aspartate-semialdehyde dehydrogenase: E05_21480.
(3) L-Aspartate 4-semialdehyde => (2S,4S)-4-Hydroxy-2,3,4,5-tetrahydrodipicolinate. L-Aspartate 4-semialdehyde + Pyruvate <=> (2S,4S)-4-Hydroxy-2,3,4,5-tetrahydrodipicolinate + H2O (R10147, EC 4.3.3.7). Catalysed by 4-hydroxy-tetrahydrodipicolinate synthase: E05_02410, E05_03900.
(4) (2S,4S)-4-Hydroxy-2,3,4,5-tetrahydrodipicolinate => 2,3,4,5-Tetrahydrodipicolinate. 2,3,4,5-Tetrahydrodipicolinate + NAD+ + H2O <=> (2S,4S)-4-Hydroxy-2,3,4,5-tetrahydrodipicolinate + NADH + H+ (R04198, EC 1.17.1.8). Catalysed by 4-hydroxy-tetrahydrodipicolinate reductase: E05_44330. Alternatively: 2,3,4,5-Tetrahydrodipicolinate + NADP+ + H2O <=> (2S,4S)-4-Hydroxy-2,3,4,5-tetrahydrodipicolinate + NADPH + H+ (R04199, EC 1.17.1.8). Catalysed by 4-hydroxy-tetrahydrodipicolinate reductase: E05_44330.
(5) 2,3,4,5-Tetrahydrodipicolinate => N-Succinyl-2-L-amino-6-oxoheptanedioate. Succinyl-CoA + 2,3,4,5-Tetrahydrodipicolinate + H2O <=> CoA + N-Succinyl-2-L-amino-6-oxoheptanedioate (R04365, EC 2.3.1.117). Catalysed by 2,3,4,5-tetrahydropyridine-2,6-dicarboxylate N-succinyltransferase: E05_02950.
(6) N-Succinyl-2-L-amino-6-oxoheptanedioate => N-Succinyl-LL-2,6-diaminoheptanedioate. N-Succinyl-LL-2,6-diaminoheptanedioate + 2-Oxoglutarate <=> N-Succinyl-2-L-amino-6-oxoheptanedioate + L-Glutamate (R04475, EC 2.6.1.17). Catalysed by acetylornithine/N-succinyldiaminopimelate aminotransferase: E05_41080.
(7) N-Succinyl-LL-2,6-diaminoheptanedioate => LL-2,6-Diaminoheptanedioate. Reaction R02734.
(8) LL-2,6-Diaminoheptanedioate <=> meso-2,6-Diaminoheptanedioate (R02735, EC 5.1.1.7). Catalysed by diaminopimelate epimerase: dapF (E05_20580).
(9) meso-2,6-Diaminoheptanedioate => L-Lysine. meso-2,6-Diaminoheptanedioate <=> L-Lysine + CO2 (R00451, EC 4.1.1.20). Catalysed by diaminopimelate decarboxylase: E05_46870.

Methionine biosynthesis, aspartate => homoserine => methionine (module M00017, complete in this genome):
(1) L-Aspartate => 4-Phospho-L-aspartate. Reaction R00480 (E05_21450, E05_39680), as in step 1 of module M00016.
(2) 4-Phospho-L-aspartate => L-Aspartate 4-semialdehyde. Reaction R02291 (E05_21480), as in step 2 of module M00016.
(3) L-Aspartate 4-semialdehyde => L-Homoserine. L-Homoserine + NAD+ <=> L-Aspartate 4-semialdehyde + NADH + H+ (R01773, EC 1.1.1.3). Catalysed by bifunctional aspartokinase / homoserine dehydrogenase 1: E05_39680. Alternatively: L-Homoserine + NADP+ <=> L-Aspartate 4-semialdehyde + NADPH + H+ (R01775, EC 1.1.1.3). Catalysed by bifunctional aspartokinase / homoserine dehydrogenase 1: E05_39680.
(4) L-Homoserine => O-Succinyl-L-homoserine. Succinyl-CoA + L-Homoserine <=> CoA + O-Succinyl-L-homoserine (R01777, EC 2.3.1.46). Catalysed by homoserine O-succinyltransferase/O-acetyltransferase: E05_25130.
(5) O-Succinyl-L-homoserine => L-Cystathionine. O-Succinyl-L-homoserine + L-Cysteine <=> L-Cystathionine + Succinate (R03260, EC 2.5.1.48). Catalysed by cystathionine gamma-synthase: E05_30770.
(6) From the product of step 3: L-Homoserine => O-Phospho-L-homoserine. ATP + L-Homoserine <=> ADP + O-Phospho-L-homoserine (R01771, EC 2.7.1.39). Catalysed by homoserine kinase: E05_39670.
(7) O-Phospho-L-homoserine => L-Cystathionine. Reaction R13363.
(8) L-Cystathionine => L-Homocysteine. L-Cystathionine + H2O <=> L-Homocysteine + Ammonia + Pyruvate (R01286, EC 4.4.1.13). Catalysed by cysteine-S-conjugate beta-lyase: E05_43570.
(9) L-Homocysteine => L-Methionine. 5-Methyltetrahydrofolate + L-Homocysteine <=> Tetrahydrofolate + L-Methionine (R00946, EC 2.1.1.13). Catalysed by 5-methyltetrahydrofolate--homocysteine methyltransferase: E05_25100.

Histidine biosynthesis, PRPP => histidine (module M00026, complete in this genome):
(1) 5-Phospho-alpha-D-ribose 1-diphosphate => 1-(5-Phospho-D-ribosyl)-ATP. 1-(5-Phospho-D-ribosyl)-ATP + Diphosphate <=> ATP + 5-Phospho-alpha-D-ribose 1-diphosphate (R01071, EC 2.4.2.17). Catalysed by ATP phosphoribosyltransferase: E05_49450.
(2) 1-(5-Phospho-D-ribosyl)-ATP => Phosphoribosyl-AMP. 1-(5-Phospho-D-ribosyl)-ATP + H2O <=> Phosphoribosyl-AMP + Diphosphate (R04035, EC 3.6.1.31). Catalysed by phosphoribosyl-AMP cyclohydrolase / phosphoribosyl-ATP pyrophosphohydrolase: E05_49520.
(3) Phosphoribosyl-AMP => 5-(5-Phospho-D-ribosylaminoformimino)-1-(5-phosphoribosyl)-imidazole-4-carboxamide. Phosphoribosyl-AMP + H2O <=> 5-(5-Phospho-D-ribosylaminoformimino)-1-(5-phosphoribosyl)-imidazole-4-carboxamide (R04037, EC 3.5.4.19). Catalysed by phosphoribosyl-AMP cyclohydrolase / phosphoribosyl-ATP pyrophosphohydrolase: E05_49520.
(4) 5-(5-Phospho-D-ribosylaminoformimino)-1-(5-phosphoribosyl)-imidazole-4-carboxamide <=> N-(5'-Phospho-D-1'-ribulosylformimino)-5-amino-1-(5''-phospho-D-ribosyl)-4-imidazolecarboxamide (R04640, EC 5.3.1.16). Catalysed by phosphoribosylformimino-5-aminoimidazole carboxamide ribotide isomerase: E05_49500.
(5) N-(5'-Phospho-D-1'-ribulosylformimino)-5-amino-1-(5''-phospho-D-ribosyl)-4-imidazolecarboxamide => D-erythro-1-(Imidazol-4-yl)glycerol 3-phosphate. N-(5'-Phospho-D-1'-ribulosylformimino)-5-amino-1-(5''-phospho-D-ribosyl)-4-imidazolecarboxamide + L-Glutamine <=> D-erythro-1-(Imidazol-4-yl)glycerol 3-phosphate + 1-(5'-Phosphoribosyl)-5-amino-4-imidazolecarboxamide + L-Glutamate (R04558, EC 4.3.2.10). Catalysed by imidazole glycerol-phosphate synthase subunit HisF: hisF (E05_49510); imidazole glycerol-phosphate synthase subunit HisH: E05_49490.
(6) D-erythro-1-(Imidazol-4-yl)glycerol 3-phosphate => 3-(Imidazol-4-yl)-2-oxopropyl phosphate. D-erythro-1-(Imidazol-4-yl)glycerol 3-phosphate <=> 3-(Imidazol-4-yl)-2-oxopropyl phosphate + H2O (R03457, EC 4.2.1.19). Catalysed by imidazoleglycerol-phosphate dehydratase / histidinol-phosphatase: E05_49480.
(7) 3-(Imidazol-4-yl)-2-oxopropyl phosphate => L-Histidinol phosphate. L-Histidinol phosphate + 2-Oxoglutarate <=> 3-(Imidazol-4-yl)-2-oxopropyl phosphate + L-Glutamate (R03243, EC 2.6.1.9). Catalysed by histidinol-phosphate aminotransferase: E05_49470.
(8) L-Histidinol phosphate => L-Histidinol. L-Histidinol phosphate + H2O <=> L-Histidinol + Orthophosphate (R03013, EC 3.1.3.15). Catalysed by imidazoleglycerol-phosphate dehydratase / histidinol-phosphatase: E05_49480; histidinol-phosphatase: E05_51660.
(9) L-Histidinol => L-Histidinal. L-Histidinol + NAD+ <=> L-Histidinal + NADH + H+ (R03012, EC 1.1.1.23). Catalysed by histidinol dehydrogenase: E05_49460.
(10) L-Histidinal => L-Histidine. L-Histidinal + H2O + NAD+ <=> L-Histidine + NADH + H+ (R01163, EC 1.1.1.23). Catalysed by histidinol dehydrogenase: E05_49460.

Tryptophan biosynthesis, chorismate => tryptophan (module M00023, complete in this genome):
(1) Chorismate => Anthranilate. Chorismate + Ammonia <=> Anthranilate + Pyruvate + H2O (R00985, EC 4.1.3.27). Catalysed by anthranilate synthase component I: E05_16220; anthranilate synthase component II: E05_16210. Alternatively: Chorismate + L-Glutamine <=> Anthranilate + Pyruvate + L-Glutamate (R00986, EC 4.1.3.27). Catalysed by anthranilate synthase component I: E05_16220; anthranilate synthase component II: E05_16210.
(2) Anthranilate => N-(5-Phospho-D-ribosyl)anthranilate. N-(5-Phospho-D-ribosyl)anthranilate + Diphosphate <=> Anthranilate + 5-Phospho-alpha-D-ribose 1-diphosphate (R01073, EC 2.4.2.18). Catalysed by anthranilate phosphoribosyltransferase: E05_16200.
(3) N-(5-Phospho-D-ribosyl)anthranilate <=> 1-(2-Carboxyphenylamino)-1-deoxy-D-ribulose 5-phosphate (R03509, EC 5.3.1.24). Catalysed by indole-3-glycerol phosphate synthase / phosphoribosylanthranilate isomerase: E05_16190.
(4) 1-(2-Carboxyphenylamino)-1-deoxy-D-ribulose 5-phosphate => Indoleglycerol phosphate. 1-(2-Carboxyphenylamino)-1-deoxy-D-ribulose 5-phosphate <=> Indoleglycerol phosphate + CO2 + H2O (R03508, EC 4.1.1.48). Catalysed by indole-3-glycerol phosphate synthase / phosphoribosylanthranilate isomerase: E05_16190.
(5) Indoleglycerol phosphate => L-Tryptophan. L-Serine + Indoleglycerol phosphate <=> L-Tryptophan + D-Glyceraldehyde 3-phosphate + H2O (R02722, EC 4.2.1.20). Catalysed by tryptophan synthase alpha chain: E05_16160; tryptophan synthase beta chain: E05_16180.

Glycolysis, core module involving three-carbon compounds (module M00002, complete in this genome):
(1) Glycerone phosphate <=> D-Glyceraldehyde 3-phosphate. D-Glyceraldehyde 3-phosphate <=> Glycerone phosphate (R01015, EC 5.3.1.1). Catalysed by triosephosphate isomerase (TIM): tpiA (E05_31810).
(2) D-Glyceraldehyde 3-phosphate <=> 3-Phospho-D-glyceroyl phosphate. D-Glyceraldehyde 3-phosphate + Orthophosphate + NAD+ <=> 3-Phospho-D-glyceroyl phosphate + NADH + H+ (R01061, EC 1.2.1.12). Catalysed by glyceraldehyde 3-phosphate dehydrogenase (phosphorylating): gapA (E05_15700), E05_34170.
(3) 3-Phospho-D-glyceroyl phosphate <=> 3-Phospho-D-glycerate. ATP + 3-Phospho-D-glycerate <=> ADP + 3-Phospho-D-glyceroyl phosphate (R01512, EC 2.7.2.3). Catalysed by phosphoglycerate kinase: pgk (E05_39080).
(4) 3-Phospho-D-glycerate <=> 2-Phospho-D-glycerate. 2-Phospho-D-glycerate <=> 3-Phospho-D-glycerate (R01518, EC 5.4.2.11). Catalysed by 2,3-bisphosphoglycerate-dependent phosphoglycerate mutase: E05_08470; 2,3-bisphosphoglycerate-dependent phosphoglycerate mutase: E05_21330.
(5) 2-Phospho-D-glycerate <=> Phosphoenolpyruvate. 2-Phospho-D-glycerate <=> Phosphoenolpyruvate + H2O (R00658, EC 4.2.1.11). Catalysed by enolase 1/2/3: eno1 (E05_20040), E05_46130.
(6) Phosphoenolpyruvate => Pyruvate. ATP + Pyruvate <=> ADP + Phosphoenolpyruvate (R00200, EC 2.7.1.40). Catalysed by pyruvate kinase: E05_12590.

Shikimate pathway, phosphoenolpyruvate + erythrose-4P => chorismate (module M00022, complete in this genome):
(1) Phosphoenolpyruvate + D-Erythrose 4-phosphate => 2-Dehydro-3-deoxy-D-arabino-heptonate 7-phosphate. Phosphoenolpyruvate + D-Erythrose 4-phosphate + H2O <=> 2-Dehydro-3-deoxy-D-arabino-heptonate 7-phosphate + Orthophosphate (R01826, EC 2.5.1.54). Catalysed by 3-deoxy-7-phosphoheptulonate synthase: E05_25230.
(2) 2-Dehydro-3-deoxy-D-arabino-heptonate 7-phosphate => 3-Dehydroquinate. 2-Dehydro-3-deoxy-D-arabino-heptonate 7-phosphate <=> 3-Dehydroquinate + Orthophosphate (R03083, EC 4.2.3.4). Catalysed by 3-dehydroquinate synthase: E05_41300.
(3) 3-Dehydroquinate => 3-Dehydroshikimate. Reaction R03084.
(4) 3-Dehydroshikimate => Shikimate. Shikimate + NADP+ <=> 3-Dehydroshikimate + NADPH + H+ (R02413, EC 1.1.1.25). Catalysed by shikimate dehydrogenase: E05_40310.
(5) Shikimate => Shikimate 3-phosphate. Reaction R02412.
(6) Shikimate 3-phosphate => 5-O-(1-Carboxyvinyl)-3-phosphoshikimate. Phosphoenolpyruvate + Shikimate 3-phosphate <=> Orthophosphate + 5-O-(1-Carboxyvinyl)-3-phosphoshikimate (R03460, EC 2.5.1.19). Catalysed by 3-phosphoshikimate 1-carboxyvinyltransferase: E05_10550.
(7) 5-O-(1-Carboxyvinyl)-3-phosphoshikimate => Chorismate. 5-O-(1-Carboxyvinyl)-3-phosphoshikimate <=> Chorismate + Orthophosphate (R01714, EC 4.2.3.5). Catalysed by chorismate synthase: E05_22730.

Ornithine biosynthesis, glutamate => ornithine (module M00028, complete in this genome):
(1) L-Glutamate => N-Acetyl-L-glutamate. Acetyl-CoA + L-Glutamate <=> CoA + N-Acetyl-L-glutamate (R00259, EC 2.3.1.1). Catalysed by amino-acid N-acetyltransferase: E05_46490.
(2) N-Acetyl-L-glutamate => N-Acetyl-L-glutamate 5-phosphate. ATP + N-Acetyl-L-glutamate <=> ADP + N-Acetyl-L-glutamate 5-phosphate (R02649, EC 2.7.2.8). Catalysed by acetylglutamate kinase: argB (E05_31260).
(3) N-Acetyl-L-glutamate 5-phosphate => N-Acetyl-L-glutamate 5-semialdehyde. N-Acetyl-L-glutamate 5-semialdehyde + Orthophosphate + NADP+ <=> N-Acetyl-L-glutamate 5-phosphate + NADPH + H+ (R03443, EC 1.2.1.38). Catalysed by N-acetyl-gamma-glutamyl-phosphate reductase: E05_31250.
(4) N-Acetyl-L-glutamate 5-semialdehyde => N-Acetylornithine. N-Acetylornithine + 2-Oxoglutarate <=> N-Acetyl-L-glutamate 5-semialdehyde + L-Glutamate (R02283, EC 2.6.1.11). Catalysed by acetylornithine/N-succinyldiaminopimelate aminotransferase: E05_41080.
(5) N-Acetylornithine => L-Ornithine. N-Acetylornithine + H2O <=> Acetate + L-Ornithine (R00669, EC 3.5.1.16). Catalysed by acetylornithine deacetylase: E05_05360, E05_24670, E05_31240.

Pentose phosphate pathway, non-oxidative phase, fructose-6P => ribose-5P (module M00007, complete in this genome):
(1) D-Fructose 6-phosphate + D-Glyceraldehyde 3-phosphate <=> D-Erythrose 4-phosphate + D-Xylulose 5-phosphate (R01067, EC 2.2.1.1). Catalysed by transketolase: tktB (E05_25710), E05_39100.
(2) D-Erythrose 4-phosphate + D-Fructose 6-phosphate <=> Sedoheptulose 7-phosphate + D-Glyceraldehyde 3-phosphate. Sedoheptulose 7-phosphate + D-Glyceraldehyde 3-phosphate <=> D-Erythrose 4-phosphate + D-Fructose 6-phosphate (R08575, EC 2.2.1.2). Catalysed by transaldolase: E05_39630.
(3) Sedoheptulose 7-phosphate + D-Glyceraldehyde 3-phosphate <=> D-Ribose 5-phosphate + D-Xylulose 5-phosphate (R01641, EC 2.2.1.1). Catalysed by transketolase: tktB, E05_39100.
(4) D-Xylulose 5-phosphate <=> D-Ribulose 5-phosphate. D-Ribulose 5-phosphate <=> D-Xylulose 5-phosphate (R01529, EC 5.1.3.1). Catalysed by ribulose-phosphate 3-epimerase: rpe (E05_41270).
(5) D-Ribulose 5-phosphate <=> D-Ribose 5-phosphate. D-Ribose 5-phosphate <=> D-Ribulose 5-phosphate (R01056, EC 5.3.1.6). Catalysed by ribose 5-phosphate isomerase A: E05_38950.

Serine biosynthesis, glycerate-3P => serine (module M00020, complete in this genome):
(1) 3-Phospho-D-glycerate <=> 3-Phosphonooxypyruvate. 3-Phospho-D-glycerate + NAD+ <=> 3-Phosphonooxypyruvate + NADH + H+ (R01513, EC 1.1.1.95). Catalysed by D-3-phosphoglycerate dehydrogenase / 2-oxoglutarate reductase: E05_02400.
(2) 3-Phosphonooxypyruvate <=> O-Phospho-L-serine. O-Phospho-L-serine + 2-Oxoglutarate <=> 3-Phosphonooxypyruvate + L-Glutamate (R04173, EC 2.6.1.52). Catalysed by phosphoserine aminotransferase: E05_10540.
(3) O-Phospho-L-serine => L-Serine. O-Phospho-L-serine + H2O <=> L-Serine + Orthophosphate (R00582, EC 3.1.3.3). Catalysed by phosphoserine phosphatase: E05_33910.

Phenylalanine biosynthesis, chorismate => phenylpyruvate => phenylalanine (module M00024, complete in this genome):
(1) Chorismate <=> Prephenate (R01715, EC 5.4.99.5). Catalysed by chorismate mutase: E05_03220; chorismate mutase / prephenate dehydratase: E05_25210; chorismate mutase / prephenate dehydrogenase: E05_25220.
(2) Prephenate => Phenylpyruvate. Prephenate <=> Phenylpyruvate + H2O + CO2 (R01373, EC 4.2.1.51, 4.2.1.91). Catalysed by cyclohexadienyl dehydratase: E05_43720; chorismate mutase / prephenate dehydratase: E05_25210.
(3) Phenylpyruvate => L-Phenylalanine. L-Phenylalanine + 2-Oxoglutarate <=> Phenylpyruvate + L-Glutamate (R00694, EC 2.6.1.1, 2.6.1.57, 2.6.1.9). Catalysed by aspartate aminotransferase: aatA (E05_03950), E05_13820; aspartate aminotransferase: E05_10790; histidinol-phosphate aminotransferase: E05_49470; aromatic-amino-acid transaminase: E05_00660.

Tyrosine biosynthesis, chorismate => HPP => tyrosine (module M00025, complete in this genome):
(1) Chorismate => Prephenate. Reaction R01715 (E05_03220, E05_25210, E05_25220), as in step 1 of module M00024.
(2) Prephenate => 3-(4-Hydroxyphenyl)pyruvate. Prephenate + NAD+ <=> 3-(4-Hydroxyphenyl)pyruvate + CO2 + NADH + H+ (R01728, EC 1.3.1.12). Catalysed by chorismate mutase / prephenate dehydrogenase: E05_25220.
(3) 3-(4-Hydroxyphenyl)pyruvate => L-Tyrosine. L-Tyrosine + 2-Oxoglutarate <=> 3-(4-Hydroxyphenyl)pyruvate + L-Glutamate (R00734, EC 2.6.1.1, 2.6.1.57, 2.6.1.9). Catalysed by aspartate aminotransferase: aatA, E05_13820; aspartate aminotransferase: E05_10790; histidinol-phosphate aminotransferase: E05_49470; aromatic-amino-acid transaminase: E05_00660.

Citrate cycle, first carbon oxidation, oxaloacetate => 2-oxoglutarate (module M00010, complete in this genome):
(1) Oxaloacetate + Acetyl-CoA => Citrate. Citrate + CoA <=> Acetyl-CoA + H2O + Oxaloacetate (R00351, EC 2.3.3.1). Catalysed by citrate synthase: E05_08140.
(2) Citrate => Isocitrate. Citrate <=> cis-Aconitate + H2O (R01325, EC 4.2.1.3). Catalysed by aconitate hydratase: E05_16320; aconitate hydratase 2 / 2-methylisocitrate dehydratase: E05_02370. Then: Isocitrate <=> cis-Aconitate + H2O (R01900, EC 4.2.1.3). Catalysed by aconitate hydratase: E05_16320; aconitate hydratase 2 / 2-methylisocitrate dehydratase: E05_02370. Alternatively: Citrate <=> Isocitrate (R01324, EC 4.2.1.3). Catalysed by aconitate hydratase: E05_16320; aconitate hydratase 2 / 2-methylisocitrate dehydratase: E05_02370.
(3) Isocitrate => 2-Oxoglutarate. Isocitrate + NADP+ <=> Oxalosuccinate + NADPH + H+ (R01899, EC 1.1.1.42). Catalysed by isocitrate dehydrogenase: E05_36350. Then: Oxalosuccinate <=> 2-Oxoglutarate + CO2 (R00268, EC 1.1.1.42). Catalysed by isocitrate dehydrogenase: E05_36350. Alternatively: Isocitrate + NADP+ <=> 2-Oxoglutarate + CO2 + NADPH + H+ (R00267, EC 1.1.1.42). Catalysed by isocitrate dehydrogenase: E05_36350.

Proline biosynthesis, glutamate => proline (module M00015, complete in this genome):
(1) L-Glutamate => L-Glutamyl 5-phosphate. ATP + L-Glutamate <=> ADP + L-Glutamyl 5-phosphate (R00239, EC 2.7.2.11). Catalysed by glutamate 5-kinase: E05_47440.
(2) L-Glutamyl 5-phosphate => L-Glutamate 5-semialdehyde. L-Glutamate 5-semialdehyde + Orthophosphate + NADP+ <=> L-Glutamyl 5-phosphate + NADPH + H+ (R03313, EC 1.2.1.41). Catalysed by glutamate-5-semialdehyde dehydrogenase: E05_47830.
(3) L-Glutamate 5-semialdehyde => (S)-1-Pyrroline-5-carboxylate. L-Glutamate 5-semialdehyde <=> (S)-1-Pyrroline-5-carboxylate + H2O (R03314). Non-enzymatic.
(4) (S)-1-Pyrroline-5-carboxylate => L-Proline. L-Proline + NADP+ <=> (S)-1-Pyrroline-5-carboxylate + NADPH + H+ (R01251, EC 1.5.1.2). Catalysed by pyrroline-5-carboxylate reductase: E05_38190.

Arginine biosynthesis, ornithine => arginine (module M00844, complete in this genome):
(1) Carbamoyl phosphate + L-Ornithine => L-Citrulline. Carbamoyl phosphate + L-Ornithine <=> Orthophosphate + L-Citrulline (R01398, EC 2.1.3.3). Catalysed by ornithine carbamoyltransferase: E05_18800.
(2) L-Citrulline + L-Aspartate => N-(L-Arginino)succinate. ATP + L-Citrulline + L-Aspartate <=> AMP + Diphosphate + N-(L-Arginino)succinate (R01954, EC 6.3.4.5). Catalysed by argininosuccinate synthase: E05_31270.
(3) N-(L-Arginino)succinate => L-Arginine + Fumarate. N-(L-Arginino)succinate <=> Fumarate + L-Arginine (R01086, EC 4.3.2.1). Catalysed by argininosuccinate lyase: E05_09280, argH (E05_31280).

Cysteine biosynthesis, serine => cysteine (module M00021, complete in this genome):
(1) L-Serine => O-Acetyl-L-serine. L-Serine + Acetyl-CoA <=> O-Acetyl-L-serine + CoA (R00586, EC 2.3.1.30). Catalysed by serine O-acetyltransferase: E05_31710.
(2) O-Acetyl-L-serine + Hydrogen sulfide => L-Cysteine. O-Acetyl-L-serine + Hydrogen sulfide <=> L-Cysteine + Acetate (R00897, EC 2.5.1.47). Catalysed by cysteine synthase: E05_25480.

Formaldehyde assimilation, ribulose monophosphate pathway (module M00345, partly present):
(1) D-Ribulose 5-phosphate + Formaldehyde <=> D-arabino-Hex-3-ulose 6-phosphate. Reaction R05338.
(2) D-arabino-Hex-3-ulose 6-phosphate <=> D-Fructose 6-phosphate (R05339, EC 5.3.1.27). Catalysed by 6-phospho-3-hexuloisomerase: E05_34000.
(3) D-Fructose 6-phosphate <=> D-Fructose 1,6-bisphosphate. ATP + D-Fructose 6-phosphate <=> ADP + D-Fructose 1,6-bisphosphate (R00756, EC 2.7.1.11). Catalysed by 6-phosphofructokinase 1: E05_31770.
(4) D-Fructose 1,6-bisphosphate <=> D-Glyceraldehyde 3-phosphate. D-Fructose 1,6-bisphosphate <=> Glycerone phosphate + D-Glyceraldehyde 3-phosphate (R01068, EC 4.1.2.13). Catalysed by fructose-bisphosphate aldolase, class II: fbaA (E05_39070), E05_43690; fructose-bisphosphate aldolase, class I: E05_03270.

Isoleucine biosynthesis, pyruvate => 2-oxobutanoate (module M00535, partly present):
(1) Pyruvate => (R)-2-Methylmalate. Reaction R07399.
(2) (R)-2-Methylmalate => 2-Methylmaleate. (R)-2-Methylmalate <=> 2-Methylmaleate + H2O (R03896, EC 4.2.1.35). Catalysed by 3-isopropylmalate/(R)-2-methylmalate dehydratase large subunit: E05_01900, gcvP (E05_05530); 3-isopropylmalate/(R)-2-methylmalate dehydratase small subunit: E05_01890.
(3) 2-Methylmaleate => D-erythro-3-Methylmalate. 2-Methylmaleate + H2O <=> D-erythro-3-Methylmalate (R03898, EC 4.2.1.35). Catalysed by 3-isopropylmalate/(R)-2-methylmalate dehydratase large subunit: E05_01900, gcvP; 3-isopropylmalate/(R)-2-methylmalate dehydratase small subunit: E05_01890.
(4) D-erythro-3-Methylmalate => 2-Oxobutanoate. 2-Oxobutanoate + CO2 + NADH + H+ <=> D-erythro-3-Methylmalate + NAD+ (R00994, EC 1.1.1.85). Catalysed by 3-isopropylmalate dehydrogenase: E05_01910.

Cysteine biosynthesis, methionine => cysteine (module M00609, partly present):
(1) L-Methionine => S-Adenosyl-L-methionine. Orthophosphate + Diphosphate + S-Adenosyl-L-methionine <=> ATP + L-Methionine + H2O (R00177, EC 2.5.1.6). Catalysed by S-adenosylmethionine synthetase: E05_39260.
(2) S-Adenosyl-L-methionine => S-Adenosyl-L-homocysteine. Reaction R10404.
(3) S-Adenosyl-L-homocysteine => S-Ribosyl-L-homocysteine. S-Adenosyl-L-homocysteine + H2O <=> S-Ribosyl-L-homocysteine + Adenine (R00194, EC 3.2.2.9). Catalysed by adenosylhomocysteine nucleosidase: E05_02900.
(4) S-Ribosyl-L-homocysteine => L-Homocysteine. S-Ribosyl-L-homocysteine <=> (S)-4,5-Dihydroxypentane-2,3-dione + L-Homocysteine (R01291, EC 4.4.1.21). Catalysed by S-ribosylhomocysteine lyase: luxS (E05_25330).
(5) L-Homocysteine => L-Cystathionine. Reaction R10305.
(6) L-Cystathionine => L-Cysteine. Reaction R01001.

Further reactions:
  N-Acetyl-L-citrulline => L-Citrulline. N-Acetyl-L-citrulline + H2O <=> Acetate + L-Citrulline (R09107, EC 3.5.1.16). Catalysed by acetylornithine deacetylase: E05_05360, E05_24670, E05_31240.
  L-Threonine => 2-Oxobutanoate. L-Threonine <=> 2-Oxobutanoate + Ammonia (R00996, EC 4.3.1.19). Catalysed by threonine dehydratase: E05_40180.
  O-Phospho-L-homoserine => L-Threonine. O-Phospho-L-homoserine + H2O <=> L-Threonine + Orthophosphate (R01466, EC 4.2.3.1). Catalysed by threonine synthase: E05_39660.
  Prephenate => L-Arogenate. Oxaloacetate + L-Arogenate <=> L-Aspartate + Prephenate (R01731, EC 2.6.1.57). Catalysed by aromatic-amino-acid transaminase: E05_00660.
  L-Arogenate => L-Phenylalanine. L-Arogenate <=> L-Phenylalanine + H2O + CO2 (R00691, EC 4.2.1.51, 4.2.1.91). Catalysed by cyclohexadienyl dehydratase: E05_43720; chorismate mutase / prephenate dehydratase: E05_25210.
  D-Ribose 5-phosphate => 5-Phospho-alpha-D-ribose 1-diphosphate. ATP + D-Ribose 5-phosphate <=> AMP + 5-Phospho-alpha-D-ribose 1-diphosphate (R01049, EC 2.7.6.1). Catalysed by ribose-phosphate pyrophosphokinase: prs (E05_14190).
  3-Methyl-2-oxobutanoic acid => alpha-Isopropylmalate. alpha-Isopropylmalate + CoA <=> Acetyl-CoA + 3-Methyl-2-oxobutanoic acid + H2O (R01213, EC 2.3.3.13). Catalysed by 2-isopropylmalate synthase: E05_01920.
  alpha-Isopropylmalate => (2R,3S)-3-Isopropylmalate. (2R,3S)-3-Isopropylmalate <=> alpha-Isopropylmalate (R10170, EC 4.2.1.33). Catalysed by 3-isopropylmalate/(R)-2-methylmalate dehydratase large subunit: E05_01900, gcvP; 3-isopropylmalate/(R)-2-methylmalate dehydratase small subunit: E05_01890.
  (2R,3S)-3-Isopropylmalate => 4-Methyl-2-oxopentanoate. (2R,3S)-3-Isopropylmalate + NAD+ <=> 4-Methyl-2-oxopentanoate + CO2 + NADH + H+ (R10052, EC 1.1.1.85). Catalysed by 3-isopropylmalate dehydrogenase: E05_01910.
  L-Aspartate <=> Oxaloacetate. L-Aspartate + 2-Oxoglutarate <=> Oxaloacetate + L-Glutamate (R00355, EC 2.6.1.1). Catalysed by aspartate aminotransferase: aatA, E05_13820; aspartate aminotransferase: E05_10790.
  L-Aspartate => L-Asparagine. ATP + L-Aspartate + L-Glutamine + H2O <=> AMP + Diphosphate + L-Asparagine + L-Glutamate (R00578, EC 6.3.5.4). Catalysed by asparagine synthase (glutamine-hydrolysing): E05_07800.
  L-Glutamate => L-Glutamine. ATP + L-Glutamate + Ammonia <=> ADP + Orthophosphate + L-Glutamine (R00253, EC 6.3.1.2). Catalysed by glutamine synthetase: E05_01240.
  L-Glutamine => L-Glutamate. 2 L-Glutamate + NADP+ <=> L-Glutamine + 2-Oxoglutarate + NADPH + H+ (R00114, EC 1.4.1.13). Catalysed by glutamate synthase (NADPH) large chain: E05_19720.
  L-Threonine <=> Glycine. L-Threonine <=> Glycine + Acetaldehyde (R00751, EC 4.1.2.48). Catalysed by threonine aldolase: E05_10240.
  Glycine <=> L-Serine. 5,10-Methylenetetrahydrofolate + Glycine + H2O <=> Tetrahydrofolate + L-Serine (R00945, EC 2.1.2.1). Catalysed by glycine hydroxymethyltransferase: E05_26990.
  L-Serine => Pyruvate. L-Serine <=> Pyruvate + Ammonia (R00220, EC 4.3.1.17, 4.3.1.19). Catalysed by L-serine dehydratase: E05_15310; threonine dehydratase: E05_40180.
  2-Oxoglutarate <=> L-Glutamate. L-Alanine + 2-Oxoglutarate <=> Pyruvate + L-Glutamate (R00258, EC 2.6.1.2). Catalysed by alanine-synthesizing transaminase: E05_23270.
  (S)-1-Pyrroline-5-carboxylate => L-Proline. L-Proline + NAD+ <=> (S)-1-Pyrroline-5-carboxylate + NADH + H+ (R01248, EC 1.5.1.2). Catalysed by pyrroline-5-carboxylate reductase: E05_38190.
  O-Phospho-L-serine => L-Cysteine. O-Phospho-L-serine + Hydrogen sulfide <=> L-Cysteine + Orthophosphate (R07274, EC 2.5.1.47). Catalysed by cysteine synthase: E05_25480.
  O-Acetyl-L-serine => S-Sulfo-L-cysteine. O-Acetyl-L-serine + Thiosulfate <=> S-Sulfo-L-cysteine + Acetate (R03132, EC 2.5.1.144). Catalysed by S-sulfo-L-cysteine synthase (O-acetyl-L-serine-dependent): E05_25550.
  L-Histidinol => L-Histidine. L-Histidinol + 2 NAD+ + H2O <=> L-Histidine + 2 NADH + 2 H+ (R01158, EC 1.1.1.23). Catalysed by histidinol dehydrogenase: E05_49460.
  L-Leucine <=> 4-Methyl-2-oxopentanoate. L-Leucine + 2-Oxoglutarate <=> 4-Methyl-2-oxopentanoate + L-Glutamate (R01090, EC 2.6.1.42). Catalysed by branched-chain amino acid aminotransferase: E05_40200.

Modules complete in this genome:
  Valine/isoleucine biosynthesis, pyruvate => valine / 2-oxobutanoate => isoleucine (M00019)
  Serine biosynthesis, glycerate-3P => serine (M00020)
  Cysteine biosynthesis, serine => cysteine (M00021)
  Shikimate pathway, phosphoenolpyruvate + erythrose-4P => chorismate (M00022)
  Tryptophan biosynthesis, chorismate => tryptophan (M00023)
  Phenylalanine biosynthesis, chorismate => phenylpyruvate => phenylalanine (M00024)
  Tyrosine biosynthesis, chorismate => HPP => tyrosine (M00025)
  Histidine biosynthesis, PRPP => histidine (M00026)
  Ornithine biosynthesis, glutamate => ornithine (M00028)
  Citrate cycle, first carbon oxidation, oxaloacetate => 2-oxoglutarate (M00010)
  Glycolysis, core module involving three-carbon compounds (M00002)
  PRPP biosynthesis, ribose-5P => PRPP (M00005)
  Pentose phosphate pathway, non-oxidative phase, fructose-6P => ribose-5P (M00007)
  Proline biosynthesis, glutamate => proline (M00015)
  Lysine biosynthesis, succinyl-DAP pathway, aspartate => lysine (M00016)
  Methionine biosynthesis, aspartate => homoserine => methionine (M00017)
  Threonine biosynthesis, aspartate => homoserine => threonine (M00018)
  Isoleucine biosynthesis, threonine => 2-oxobutanoate => isoleucine (M00570)
  Leucine biosynthesis, 2-oxoisovalerate => 2-oxoisocaproate (M00432)
  Arginine biosynthesis, ornithine => arginine (M00844)
